One subsystem of blankName (saracardoso/Metabolic_Models), a genome-scale metabolic model of Homo sapiens: 15 reactions and 13 genes.

- D-xylose + H+ + NADPH → NADP+ + xylitol in the cytosol. MAR04592 (EC 1.1.1.21), encoded by AKR1B1 or AKR1B10. Closed in the default model.
- NAD+ + xylitol → H+ + L-xylulose + NADH in the cytosol. MAR04591 (EC 1.1.1.15), encoded by PECR or MECR. PMID 13373783. Closed in the default model.
- H+ + L-xylulose + NADPH → NADP+ + xylitol in the cytosol. MAR04590 (EC 1.1.1.10), encoded by DCXR. PMID 28341, 4397414, 6821187.
- NAD+ + xylitol → D-xylulose + H+ + NADH in the cytosol. MAR04593 (EC 1.1.1.9), encoded by SORD.
- H+ + L-xylulose + NADH ⇌ L-arabitol + NAD+ in the cytosol. MAR08342, no gene assigned.
- ADP + D-xylulose-5-phosphate + H+ → ATP + D-xylulose in the cytosol. MAR04595 (EC 2.7.1.17), encoded by XYLB. Closed in the default model.
- H+ + L-arabinose + NADPH → L-arabitol + NADP+ in the cytosol. MAR08341 (EC 1.1.1.21, 1.1.1.2), encoded by AKR7A2 or AKR1B1 or AKR1A1.
- glucuronate + H+ + NADPH ⇌ L-gulonate + NADP+ in the endoplasmic reticulum. MAR08344, encoded by AKR1A1.
- 3-dehydro-L-gulonate + H+ + NADH → L-gulonate + NAD+ in the cytosol. MAR08352, encoded by CRYL1. Closed in the default model.
- glucuronate + H+ + NADPH ⇌ L-gulonate + NADP+ in the cytosol. MAR06537 (EC 1.1.1.2), encoded by AKR1A1. PMID 1748675.
- 3-dehydro-L-gulonate + H+ → CO2 + L-xylulose in the cytosol. MAR08353, no gene assigned. Closed in the default model.
- ATP + D-ribulose → ADP + H+ + ribulose-5-phosphate in the cytosol. MAR08726, encoded by RBKS. Closed in the default model.
- H2O + UDP-glucuronate → D-glucuronate 1-phosphate + 2 H+ + UMP in the cytosol. MAR08727 (EC 2.4.1.117), encoded by ALG5.
- D-glucuronate 1-phosphate + H2O → glucuronate + Pi in the cytosol. MAR08728, no gene assigned.
- H2O + UDP-glucuronate → glucuronate + H+ + UDP in the cytosol. MAR08729 (EC 4.1.1.35), encoded by UXS1. Closed in the default model.

Genes: DCXR, PECR, MECR, AKR1B1, AKR1B10, SORD, XYLB, AKR7A2, AKR1A1, CRYL1, RBKS, ALG5, UXS1

Subsystem: Pentose and glucuronate interconversions